One subsystem of Clostridium_sp_SS2_1 (ChildrenGutMicrobialGEMs), a genome-scale metabolic model of an organism that the file does not name: 9 reactions.

1. 5-amino-6-(5-phosphoribitylamino)uracil:NADP+ 1'-oxidoreductase, EC 1.1.1.193
   NADP + 5-Amino-6--5-phosphoribitylaminouracil ⇌ H+ + NADPH + 5-Amino-6--5-phosphoribosylaminouracil  (cytosol)

2. GTP 7,8-8,9-dihydrolase (pyrophosphate-forming), EC 3.5.4.25
   3 H2O + GTP → PPi + H+ + Formate + 2,5-Diamino-6-(5'-phosphoribosylamino)-4-pyrimidineone  (cytosol)

3. 2,5-Diamino-6-hydroxy-4-(5-phosphoribosylamino)-pyrimidine, EC 3.5.4.26
   H+ + H2O + 2,5-Diamino-6-(5'-phosphoribosylamino)-4-pyrimidineone → NH3 + 5-Amino-6--5-phosphoribosylaminouracil  (cytosol)

4. 3,4-Dihydroxy-2-butanone 4-phosphate synthase, EC 4.1.99.12
   D-Ribulose5-phosphate → H+ + Formate + 3-4-dihydroxy-2-butanone4-phosphate  (cytosol)

5. 6,7-Dimethyl-8-(1-D-ribityl)lumazine:6,7-dimethyl-8-(1-D-ribityl), EC 2.5.1.78
   4--1-D-Ribitylamino-5-aminouracil + 3-4-dihydroxy-2-butanone4-phosphate ⇌ H+ + 2 H2O + Phosphate + 6-7-Dimethyl-8--1-D-ribityllumazine  (cytosol)

6. 6,7-Dimethyl-8-(1-D-ribityl)lumazine:6,7-dimethyl-8-(1-D-ribityl), EC 2.5.1.9
   2 6-7-Dimethyl-8--1-D-ribityllumazine → 4--1-D-Ribitylamino-5-aminouracil + Riboflavin  (cytosol)

7. ATP:riboflavin 5'-phosphotransferase, EC 2.7.1.26
   ATP + Riboflavin ⇌ ADP + FMN  (cytosol)

8. ATP:FMN adenylyltransferase, EC 2.7.7.2
   ATP + FMN → PPi + FAD  (cytosol)

9. pyrimidine phosphatase, EC 3.1.3.-
   H2O + 5-Amino-6--5-phosphoribitylaminouracil → H+ + Phosphate + 4--1-D-Ribitylamino-5-aminouracil  (cytosol)
   Genes: unknown gene

Subsystem: Riboflavin metabolism